blankName (saracardoso/Metabolic_Models): Vitamin A metabolism
Organism: Homo sapiens
6 reactions and 7 genes.

1. Lecithin Retinol Acyltransferase (MAR01501)
   PC-LD pool + retinol → 2-lysolecithin pool + retinyl-ester  (cytosol)
   Genes: LRAT
   Evidence: PMID 14596594, 1503811, 15474300 Closed in the default model.

2. Lecithin Retinol Acyltransferase (11-Cis) (MAR01506), EC 1.14.14.1
   11-cis-retinol + PC-LD pool → 2-lysolecithin pool + retinyl-ester  (cytosol)
   Evidence: PMID 1503811

3. Lecithin Retinol Acyltransferase (9-Cis) (MAR01507), EC 5.4.99.7
   9-cis-retinol + PC-LD pool → 2-lysolecithin pool + Fatty Acid 9-Cis-Retinol  (cytosol)
   Evidence: PMID 1503811 Closed in the default model.

4. Retinol Dehydrogenase (9-Cis, NADPH) (MAR01690), EC 1.1.1.105
   9-cis-retinol + NADP+ → 9-cis-retinal + H+ + NADPH  (cytosol)
   Genes: RDH11 or RDH8 or RDH12 or RDH13 or SDR16C5 or RDH14
   Evidence: PMID 12226107, 12372410, 12435598, 1503811, 15258582, 15322982 Closed in the default model.

5. RE1906C (MAR02993), EC 2.5.1.18
   9-cis-retinal + H+ + NADPH + O2 → 4-OH-retinal + H2O + NADP+  (cytosol)
   Evidence: PMID 9647871

6. RE1905C (MAR02960), EC 2.5.1.18
   11-cis-retinal + H+ + NADPH + O2 → 4-OH-9-cis-retinal + H2O + NADP+  (cytosol)
   Evidence: PMID 9647871